AGORA 1.03 Pyramidobacter piscolens W5455: Glycerophospholipid metabolism
Organism: Pyramidobacter piscolens W5455
139 reactions and 17 genes.

1. S-adenosylhomocysteine nucleosidase (AHCYSNS), EC 3.2.2.9
   S-Adenosyl-L-homocysteine + Water -> Adenine + S-Ribosyl-L-homocysteine  (cytosol)

2. 14-methyl-hexa-decanoyl-ACP[acyl-carrier-protein] transferase (AIHPDCOATA)
   14-methyl-hexa-decanoyl-ACP + Coenzyme A <-> acyl carrier protein + fa12coa,Anteiso-C17:0 CoA Anteisoheptadecanoyl-CoA  (cytosol)
   Genes: g.1034.peg.6

3. 2-methylbutanoyl-CoA[acyl-carrier-protein] transferase (2MBCOATA)
   2-methylbutanoyl-CoA(4-) + acyl carrier protein <-> 2-methylbutanoyl-ACP,2-methylbutyryl-ACP + Coenzyme A  (cytosol)
   Genes: g.1034.peg.6

4. 12-methyl-tetra-decanoyl-ACP[acyl-carrier-protein] transferase (AIPDCOATA)
   12-methyl-tetra-decanoyl-ACP + Coenzyme A <-> acyl carrier protein + fa4coa,Anteiso-C15:0 CoA Anteisopentadecanoyl-CoA  (cytosol)
   Genes: g.1034.peg.6

5. 2-methylpropionyl-CoA[acyl-carrier-protein] transferase (IBCOATA)
   acyl carrier protein + isobutyryl-CoA(4-) <-> 2-methylpropionyl-ACP,isobutyryl-ACP + Coenzyme A  (cytosol)
   Genes: g.1034.peg.6

6. 14-methyl-pentadecanoyl-ACP[acyl-carrier-protein] transferase (IHDCOATA)
   14-methyl-pentadecanoyl-ACP + Coenzyme A <-> acyl carrier protein + fa6coa,Iso-C16:0 CoA Isohexadecanoyl-CoA  (cytosol)
   Genes: g.1034.peg.6

7. 15-methyl-hexa-decanoyl-ACP[acyl-carrier-protein] transferase (IHPDCOATA)
   15-methyl-hexa-decanoyl-ACP + Coenzyme A <-> acyl carrier protein + fa11coa, Iso-C17:0 CoA Isoheptadecanoyl-CoA  (cytosol)
   Genes: g.1034.peg.6

8. 13-methyl-tetra-decanoyl-ACP[acyl-carrier-protein] transferase (IPDCOATA)
   13-methyl-tetra-decanoyl-ACP + Coenzyme A <-> acyl carrier protein + fa3coa,Iso-C15:0 CoA Isopentadecanoyl-CoA  (cytosol)
   Genes: g.1034.peg.6

9. 12-methyl-tridecanoyl-ACP[acyl-carrier-protein] transferase (ITDCOATA)
   12-methyl-tridecanoyl-ACP + Coenzyme A <-> acyl carrier protein + fa1coa,Iso-C14:0 CoA Isotetradecanoyl-CoA  (cytosol)
   Genes: g.1034.peg.6

10. 3-methylbutanoyl-CoA[acyl-carrier-protein] transferase (IVCOATA)
   acyl carrier protein + Isovaleryl-CoA <-> 3-methylbutanoyl-ACP,isovaleryl-ACP + Coenzyme A  (cytosol)
   Genes: g.1034.peg.6

11. hexadecanoyl-ACP[acyl-carrier-protein] transferase (PMTCOATA)
   Coenzyme A + Palmitoyl-ACP (n-C16:0ACP) <-> acyl carrier protein + Palmitoyl-CoA (n-C16:0CoA)  (cytosol)
   Genes: g.1034.peg.6

12. stearyl-ACP[acyl-carrier-protein] transferase (STCOATA)
   Coenzyme A + Octadecanoyl-ACP (n-C18:0ACP) <-> acyl carrier protein + Stearoyl-CoA (n-C18:0CoA)  (cytosol)
   Genes: g.1034.peg.6

13. tetradecanoyl-ACP[acyl-carrier-protein] transferase (TDCOATA)
   Coenzyme A + Myristoyl-ACP (n-C14:0ACP) <-> acyl carrier protein + Tetradecanoyl-CoA (n-C14:0CoA)  (cytosol)
   Genes: g.1034.peg.6

14. myristoyl-1-acylglycerol-3-phosphate O-acyltransferase (ACOAAGPAT140)
   1-tetradecanoyl-sn-glycerol 3-phosphate + Tetradecanoyl-CoA (n-C14:0CoA) -> Coenzyme A + 1,2-ditetradecanoyl-sn-glycerol 3-phosphate  (cytosol)
   Genes: g.1034.peg.2017

15. CDP-diacylglycerol synthetase (n-C14:0) (DASYN140), EC 2.7.7.41
   CTP + proton + 1,2-ditetradecanoyl-sn-glycerol 3-phosphate -> CDP-1,2-ditetradecanoylglycerol + Diphosphate  (cytosol)
   Genes: g.1034.peg.414

16. Phosphatidylglycerol synthase (n-C14:0) (PGSA140)
   CDP-1,2-ditetradecanoylglycerol + Glycerol 3-phosphate -> CMP + proton + Phosphatidylglycerophosphate (ditetradecanoyl, n-C14:0)  (cytosol)
   Genes: g.1034.peg.516

17. phosphatidylglycerol phosphate phosphatase (n-C14:0) (PGPP140)
   Water + Phosphatidylglycerophosphate (ditetradecanoyl, n-C14:0) -> Phosphatidylglycerol (ditetradecanoyl, n-C14:0) + hydrogenphosphate  (cytosol)
   Genes: g.1034.peg.2148

18. myristoyl-cardiolipin synthase (CLPNS140)
   2 Phosphatidylglycerol (ditetradecanoyl, n-C14:0) <-> cardiolipin (tetratetradecanoyl, n-C14:0) + Glycerol  (cytosol)
   Genes: g.1034.peg.2171

19. palmitoyl-cardiolipin synthase (CLPNS160)
   2 Phosphatidylglycerol (dihexadecanoyl, n-C16:0) <-> cardiolipin (tetrahexadecanoyl, n-C16:0) + Glycerol  (cytosol)
   Genes: g.1034.peg.2171

20. stearoyl-cardiolipin synthase (CLPNS180)
   2 Phosphatidylglycerol (dioctadecanoyl, n-C18:0) <-> cardiolipin (tetraoctadecanoyl, n-C18:0) + Glycerol  (cytosol)
   Genes: g.1034.peg.2171

21. anteisopentadecanoyl-cardiolipin synthase (CLPNSAI15)
   2 Phosphatidylglycerol (12-methyl-tetradecanoyl, anteiso-C15) <-> cardiolipin (12-methyl-tetradecanoyl, anteiso-C15) + Glycerol  (cytosol)
   Genes: g.1034.peg.2171

22. anteisoheptadecanoyl-cardiolipin synthase (CLPNSAI17)
   2 Phosphatidylglycerol (14-methyl-hexadecanoyl, anteiso-C17) <-> cardiolipin (14-methyl-hexadecanoyl, anteiso-C17) + Glycerol  (cytosol)
   Genes: g.1034.peg.2171

23. isotetradecanoyl-cardiolipin synthase (CLPNSI14)
   2 Phosphatidylglycerol (12-methyltridecanoyl, iso-C14) <-> cardiolipin (12-methyl-tridecanoyl, iso-C14) + Glycerol  (cytosol)
   Genes: g.1034.peg.2171

24. isopentadecanoyl-cardiolipin synthase (CLPNSI15)
   2 Phosphatidylglycerol (13-methyltetradecanoyl, iso-C15) <-> cardiolipin (13-methyl-tetradecanoyl, iso-C15) + Glycerol  (cytosol)
   Genes: g.1034.peg.2171

25. isohexadecanoyl-cardiolipin synthase (CLPNSI16)
   2 Phosphatidylglycerol (14-methylpentadecanoyl, iso-C16) <-> cardiolipin (14-methyl-pentadecanoyl, iso-C16) + Glycerol  (cytosol)
   Genes: g.1034.peg.2171

26. isoheptadecanoyl-cardiolipin synthase (CLPNSI17)
   2 Phosphatidylglycerol (15-methyl-hexadecanoyl, iso-C17) <-> cardiolipin (15-methyl-hexadecanoyl, iso-C17) + Glycerol  (cytosol)
   Genes: g.1034.peg.2171

27. Glycerol dehydrogenase (GLYCDx), EC 1.1.1.6
   Glycerol + Nicotinamide adenine dinucleotide -> glycerone + proton + Nicotinamide adenine dinucleotide - reduced  (cytosol)
   Genes: g.1034.peg.90 or g.1034.peg.90

28. dihydroxyacetone kinase (DHAK), EC 2.7.1.29
   ATP + glycerone -> ADP + Dihydroxyacetone phosphate + proton  (cytosol)
   Genes: g.1034.peg.21

29. Glycerol-3-Phosphate Dehydrogenase (NAD) (G3PD1), EC 1.1.1.8, 1.1.1.94
   Glycerol 3-phosphate + Nicotinamide adenine dinucleotide <-> Dihydroxyacetone phosphate + proton + Nicotinamide adenine dinucleotide - reduced  (cytosol)
   Genes: g.1034.peg.724 or g.1034.peg.724

30. glycerol-3-phosphate dehydrogenase (NADP) (G3PD2), EC 1.1.1.94
   Glycerol 3-phosphate + Nicotinamide adenine dinucleotide phosphate <-> Dihydroxyacetone phosphate + proton + Nicotinamide adenine dinucleotide phosphate - reduced  (cytosol)
   Genes: g.1034.peg.724 or g.1034.peg.724

31. Phosphatidylserine syntase (n-C14:0) (PSSA140)
   CDP-1,2-ditetradecanoylglycerol + L-serine -> CMP + proton + phosphatidylserine (ditetradecanoyl, n-C14:0)  (cytosol)
   Genes: g.1034.peg.1034

32. Phosphatidylserine decarboxylase (n-C14:0) (PSD140)
   proton + phosphatidylserine (ditetradecanoyl, n-C14:0) -> carbon dioxide + phosphatidylethanolamine (ditetradecanoyl, n-C14:0)  (cytosol)
   Genes: g.1034.peg.1339

33. stearoyl-1-acylglycerol-3-phosphate O-acyltransferase (ACOAAGPAT180)
   1-octadecanoyl-sn-glycerol 3-phosphate + Stearoyl-CoA (n-C18:0CoA) -> Coenzyme A + 1,2-dioctadecanoyl-sn-glycerol 3-phosphate  (cytosol)
   Genes: g.1034.peg.2017

34. CDP-diacylglycerol synthetase (n-C18:0) (DASYN180), EC 2.7.7.41
   CTP + proton + 1,2-dioctadecanoyl-sn-glycerol 3-phosphate -> CDP-1,2-dioctadecanoylglycerol + Diphosphate  (cytosol)
   Genes: g.1034.peg.414

35. Phosphatidylglycerol synthase (n-C18:0) (PGSA180), EC 2.7.8.5
   CDP-1,2-dioctadecanoylglycerol + Glycerol 3-phosphate -> CMP + proton + Phosphatidylglycerophosphate (dioctadecanoyl, n-C18:0)  (cytosol)
   Genes: g.1034.peg.516

36. phosphatidylglycerol phosphate phosphatase (n-C18:0) (PGPP180), EC 3.1.3.27
   Water + Phosphatidylglycerophosphate (dioctadecanoyl, n-C18:0) -> Phosphatidylglycerol (dioctadecanoyl, n-C18:0) + hydrogenphosphate  (cytosol)
   Genes: g.1034.peg.2148

37. Phosphatidylserine syntase (n-C18:0) (PSSA180), EC 2.7.8.8
   CDP-1,2-dioctadecanoylglycerol + L-serine -> CMP + proton + phosphatidylserine (dioctadecanoyl, n-C18:0)  (cytosol)
   Genes: g.1034.peg.1034

38. Phosphatidylserine decarboxylase (n-C18:0) (PSD180), EC 4.1.1.65
   proton + phosphatidylserine (dioctadecanoyl, n-C18:0) -> carbon dioxide + phosphatidylethanolamine (dioctadecanoyl, n-C18:0)  (cytosol)
   Genes: g.1034.peg.1339

39. Phosphatidate phosphatase (n-C18:0) (PAPA180)
   Water + 1,2-dioctadecanoyl-sn-glycerol 3-phosphate -> 1,2-Diacyl-sn-glycerol (dioctadecanoyl, n-C18:0) + hydrogenphosphate  (cytosol)

40. diacylglycerol kinase (n-C18:0) (DAGK180)
   1,2-Diacyl-sn-glycerol (dioctadecanoyl, n-C18:0) + ATP -> ADP + proton + 1,2-dioctadecanoyl-sn-glycerol 3-phosphate  (cytosol)
   Genes: g.1034.peg.2285

41. palmitoyl-1-acylglycerol-3-phosphate O-acyltransferase (ACOAAGPAT160)
   1-hexadecanoyl-sn-glycerol 3-phosphate + Palmitoyl-CoA (n-C16:0CoA) -> Coenzyme A + 1,2-dihexadecanoyl-sn-glycerol 3-phosphate  (cytosol)
   Genes: g.1034.peg.2017

42. CDP-diacylglycerol synthetase (n-C16:0) (DASYN160), EC 2.7.7.41
   CTP + proton + 1,2-dihexadecanoyl-sn-glycerol 3-phosphate -> CDP-1,2-dihexadecanoylglycerol + Diphosphate  (cytosol)
   Genes: g.1034.peg.414

43. Phosphatidylglycerol synthase (n-C16:0) (PGSA160), EC 2.7.8.5
   CDP-1,2-dihexadecanoylglycerol + Glycerol 3-phosphate -> CMP + proton + Phosphatidylglycerophosphate (dihexadecanoyl, n-C16:0)  (cytosol)
   Genes: g.1034.peg.516

44. phosphatidylglycerol phosphate phosphatase (n-C16:0) (PGPP160), EC 3.1.3.27
   Water + Phosphatidylglycerophosphate (dihexadecanoyl, n-C16:0) -> Phosphatidylglycerol (dihexadecanoyl, n-C16:0) + hydrogenphosphate  (cytosol)
   Genes: g.1034.peg.2148

45. Phosphatidylserine syntase (n-C16:0) (PSSA160), EC 2.7.8.8
   CDP-1,2-dihexadecanoylglycerol + L-serine -> CMP + proton + phosphatidylserine (dihexadecanoyl, n-C16:0)  (cytosol)
   Genes: g.1034.peg.1034

46. Phosphatidylserine decarboxylase (n-C16:0) (PSD160), EC 4.1.1.65
   proton + phosphatidylserine (dihexadecanoyl, n-C16:0) -> carbon dioxide + phosphatidylethanolamine (dihexadecanoyl, n-C16:0)  (cytosol)
   Genes: g.1034.peg.1339

47. isotetradecanoyl-1-acylglycerol-3-phosphate O-acyltransferase (ACOAAGPATI14)
   1-isotetradecanoyl-sn-glycerol 3-phosphate (12-methyl-tridecanoyl, iso-C14) + fa1coa,Iso-C14:0 CoA Isotetradecanoyl-CoA -> Coenzyme A + proton + 1,2-diisotetradecanoyl-sn-glycerol 3-phosphate (12-methyl-tridecanoyl, iso-C14)  (cytosol)
   Genes: g.1034.peg.2017

48. isotetradecanoyl-phosphatidate cytidylyltransferase (DASYNI14)
   CTP + proton + 1,2-diisotetradecanoyl-sn-glycerol 3-phosphate (12-methyl-tridecanoyl, iso-C14) -> CDP-1,2-diisotetradecanoylglycerol (12-methyl-tridecanoyl, iso-C14) + Diphosphate  (cytosol)
   Genes: g.1034.peg.414

49. isotetradecanoyl-CDPdiacylglycerolsn-glycerol-3-phosphate 3-phosphatidyltransferase (PGSAI14)
   CDP-1,2-diisotetradecanoylglycerol (12-methyl-tridecanoyl, iso-C14) + Glycerol 3-phosphate -> CMP + proton + Phosphatidylglycerophosphate (12-methyltridecanoyl, iso-C14)  (cytosol)
   Genes: g.1034.peg.516

50. isotetradecanoyl-Phosphatidylglycerophosphate phosphohydrolase (PGPPI14)
   Water + Phosphatidylglycerophosphate (12-methyltridecanoyl, iso-C14) -> Phosphatidylglycerol (12-methyltridecanoyl, iso-C14) + hydrogenphosphate  (cytosol)
   Genes: g.1034.peg.2148

51. isotetradecanoyl-CDPdiacylglycerol-serine O-phosphatidyltransferase (PSSAI14)
   CDP-1,2-diisotetradecanoylglycerol (12-methyl-tridecanoyl, iso-C14) + L-serine -> CMP + proton + Phosphatidylserine (12-methyl-tridecanoyl, iso-C14)  (cytosol)
   Genes: g.1034.peg.1034

52. isotetradecanoyl-phosphatidylserine decarboxylase (PSDI14)
   proton + Phosphatidylserine (12-methyl-tridecanoyl, iso-C14) -> carbon dioxide + Phosphatidylethanolamine (12-methyl-tridecanoyl, iso-C14)  (cytosol)
   Genes: g.1034.peg.1339

53. isotetradecanoyl-glycerol-3-phosphate O-acyltransferase (G3PATI14)
   Glycerol 3-phosphate + proton + fa1coa,Iso-C14:0 CoA Isotetradecanoyl-CoA -> 1-isotetradecanoyl-sn-glycerol 3-phosphate (12-methyl-tridecanoyl, iso-C14) + Coenzyme A  (cytosol)
   Genes: g.1034.peg.1395 and g.1034.peg.999

54. isopentadecanoyl-1-acylglycerol-3-phosphate O-acyltransferase (ACOAAGPATI15)
   1-isopentadecanoyl-sn-glycerol 3-phosphate (13-methyl-tetradecanoyl, iso-C15) + fa3coa,Iso-C15:0 CoA Isopentadecanoyl-CoA -> Coenzyme A + proton + 1,2-diisopentadecanoyl-sn-glycerol 3-phosphate (13-methyl-tetradecanoyl, iso-C15)  (cytosol)
   Genes: g.1034.peg.2017

55. isopentadecanoyl-phosphatidate cytidylyltransferase (DASYNI15)
   CTP + proton + 1,2-diisopentadecanoyl-sn-glycerol 3-phosphate (13-methyl-tetradecanoyl, iso-C15) -> CDP-1,2-diisopentadecanoylglycerol (13-methyl-tetradecanoyl, iso-C15) + Diphosphate  (cytosol)
   Genes: g.1034.peg.414

56. isopentadecanoyl-CDPdiacylglycerolsn-glycerol-3-phosphate 3-phosphatidyltransferase (PGSAI15)
   CDP-1,2-diisopentadecanoylglycerol (13-methyl-tetradecanoyl, iso-C15) + Glycerol 3-phosphate -> CMP + proton + Phosphatidylglycerophosphate (13-methyltetradecanoyl, iso-C15)  (cytosol)
   Genes: g.1034.peg.516

57. isopentadecanoyl-Phosphatidylglycerophosphate phosphohydrolase (PGPPI15)
   Water + Phosphatidylglycerophosphate (13-methyltetradecanoyl, iso-C15) -> Phosphatidylglycerol (13-methyltetradecanoyl, iso-C15) + hydrogenphosphate  (cytosol)
   Genes: g.1034.peg.2148

58. isopentadecanoyl-CDPdiacylglycerol-serine O-phosphatidyltransferase (PSSAI15)
   CDP-1,2-diisopentadecanoylglycerol (13-methyl-tetradecanoyl, iso-C15) + L-serine -> CMP + proton + Phosphatidylserine (13-methyl-tetradecanoyl, iso-C15)  (cytosol)
   Genes: g.1034.peg.1034

59. isopentadecanoyl-phosphatidylserine decarboxylase (PSDI15)
   proton + Phosphatidylserine (13-methyl-tetradecanoyl, iso-C15) -> carbon dioxide + Phosphatidylethanolamine (13-methyl-tetradecanoyl, iso-C15)  (cytosol)
   Genes: g.1034.peg.1339

60. isopentadecanoyl-glycerol-3-phosphate O-acyltransferase (G3PATI15)
   Glycerol 3-phosphate + proton + fa3coa,Iso-C15:0 CoA Isopentadecanoyl-CoA -> 1-isopentadecanoyl-sn-glycerol 3-phosphate (13-methyl-tetradecanoyl, iso-C15) + Coenzyme A  (cytosol)
   Genes: g.1034.peg.1395 and g.1034.peg.999

61. isoheptadecanoyl-1-acylglycerol-3-phosphate O-acyltransferase (ACOAAGPATI17)
   1-isoheptadecanoyl-sn-glycerol 3-phosphate (15-methyl-hexadecanoyl, iso-C17) + fa11coa, Iso-C17:0 CoA Isoheptadecanoyl-CoA -> Coenzyme A + 1,2-diisoheptadecanoyl-sn-glycerol 3-phosphate (15-methyl-hexadecanoyl, iso-C17)  (cytosol)
   Genes: g.1034.peg.2017

62. isoheptadecanoyl-phosphatidate cytidylyltransferase (DASYNI17)
   CTP + proton + 1,2-diisoheptadecanoyl-sn-glycerol 3-phosphate (15-methyl-hexadecanoyl, iso-C17) -> CDP-1,2-diisoheptadecanoylglycerol (15-methyl-hexadecanoyl, iso-C17) + Diphosphate  (cytosol)
   Genes: g.1034.peg.414

63. isoheptadecanoyl-CDPdiacylglycerolsn-glycerol-3-phosphate 3-phosphatidyltransferase (PGSAI17)
   CDP-1,2-diisoheptadecanoylglycerol (15-methyl-hexadecanoyl, iso-C17) + Glycerol 3-phosphate -> CMP + proton + Phosphatidylglycerophosphate (15-methyl-hexadecanoyl, iso-C17)  (cytosol)
   Genes: g.1034.peg.516

64. isoheptadecanoyl-Phosphatidylglycerophosphate phosphohydrolase (PGPPI17)
   Water + Phosphatidylglycerophosphate (15-methyl-hexadecanoyl, iso-C17) -> Phosphatidylglycerol (15-methyl-hexadecanoyl, iso-C17) + hydrogenphosphate  (cytosol)
   Genes: g.1034.peg.2148

65. isoheptadecanoyl-CDPdiacylglycerol-serine O-phosphatidyltransferase (PSSAI17)
   CDP-1,2-diisoheptadecanoylglycerol (15-methyl-hexadecanoyl, iso-C17) + L-serine -> CMP + proton + Phosphatidylserine (15-methyl-hexadecanoyl, iso-C17)  (cytosol)
   Genes: g.1034.peg.1034

66. isoheptadecanoyl-phosphatidylserine decarboxylase (PSDI17)
   proton + Phosphatidylserine (15-methyl-hexadecanoyl, iso-C17) -> carbon dioxide + Phosphatidylethanolamine (15-methyl-hexadecanoyl, iso-C17)  (cytosol)
   Genes: g.1034.peg.1339

67. isoheptadecanoyl-phosphatidic acid phosphatase (PAI17P)
   Water + 1,2-diisoheptadecanoyl-sn-glycerol 3-phosphate (15-methyl-hexadecanoyl, iso-C17) -> 1,2-Diisoheptadecanoyl-sn-glycerol + hydrogenphosphate  (cytosol)

68. isoheptadecanoyl-Diacylglycerol kinase (IHDGK)
   1,2-Diisoheptadecanoyl-sn-glycerol + ATP -> ADP + proton + 1,2-diisoheptadecanoyl-sn-glycerol 3-phosphate (15-methyl-hexadecanoyl, iso-C17)  (cytosol)
   Genes: g.1034.peg.2285

69. isoheptadecanoyl-glycerol-3-phosphate O-acyltransferase (G3PATI17)
   Glycerol 3-phosphate + fa11coa, Iso-C17:0 CoA Isoheptadecanoyl-CoA -> 1-isoheptadecanoyl-sn-glycerol 3-phosphate (15-methyl-hexadecanoyl, iso-C17) + Coenzyme A  (cytosol)
   Genes: g.1034.peg.1395 and g.1034.peg.999

70. isohexadecanoyl-1-acylglycerol-3-phosphate O-acyltransferase (ACOAAGPATI16)
   1-isohexadecanoyl-sn-glycerol 3-phosphate (14-methyl-pentadecanoyl, iso-C16) + fa6coa,Iso-C16:0 CoA Isohexadecanoyl-CoA -> Coenzyme A + proton + 1,2-diisohexadecanoyl-sn-glycerol 3-phosphate (14-methyl-pentadecanoyl, iso-C16)  (cytosol)
   Genes: g.1034.peg.2017

71. isohexadecanoyl-phosphatidate cytidylyltransferase (DASYNI16)
   CTP + proton + 1,2-diisohexadecanoyl-sn-glycerol 3-phosphate (14-methyl-pentadecanoyl, iso-C16) -> CDP-1,2-diisohexadecanoylglycerol (14-methyl-pentadecanoyl, iso-C16) + Diphosphate  (cytosol)
   Genes: g.1034.peg.414

72. isohexadecanoyl-CDPdiacylglycerolsn-glycerol-3-phosphate 3-phosphatidyltransferase (PGSAI16)
   CDP-1,2-diisohexadecanoylglycerol (14-methyl-pentadecanoyl, iso-C16) + Glycerol 3-phosphate -> CMP + proton + Phosphatidylglycerophosphate (14-methylpentadecanoyl, iso-C16)  (cytosol)
   Genes: g.1034.peg.516

73. isohexadecanoyl-Phosphatidylglycerophosphate phosphohydrolase (PGPPI16)
   Water + Phosphatidylglycerophosphate (14-methylpentadecanoyl, iso-C16) -> Phosphatidylglycerol (14-methylpentadecanoyl, iso-C16) + hydrogenphosphate  (cytosol)
   Genes: g.1034.peg.2148

74. isohexadecanoyl-CDPdiacylglycerol-serine O-phosphatidyltransferase (PSSAI16)
   CDP-1,2-diisohexadecanoylglycerol (14-methyl-pentadecanoyl, iso-C16) + L-serine -> CMP + proton + Phosphatidylserine (14-methyl-pentadecanoyl, iso-C16)  (cytosol)
   Genes: g.1034.peg.1034

75. isohexadecanoyl-phosphatidylserine decarboxylase (PSDI16)
   proton + Phosphatidylserine (14-methyl-pentadecanoyl, iso-C16) -> carbon dioxide + Phosphatidylethanolamine (14-methyl-pentadecanoyl, iso-C16)  (cytosol)
   Genes: g.1034.peg.1339

76. isohexadecanoyl-glycerol-3-phosphate O-acyltransferase (G3PATI16)
   Glycerol 3-phosphate + proton + fa6coa,Iso-C16:0 CoA Isohexadecanoyl-CoA -> 1-isohexadecanoyl-sn-glycerol 3-phosphate (14-methyl-pentadecanoyl, iso-C16) + Coenzyme A  (cytosol)
   Genes: g.1034.peg.1395 and g.1034.peg.999

77. anteisopentadecanoyl-1-acylglycerol-3-phosphate O-acyltransferase (ACOAAGPATAI15)
   1-anteisopentadecanoyl-sn-glycerol 3-phosphate (12-methyl-tetradecanoyl, anteiso-C15) + fa4coa,Anteiso-C15:0 CoA Anteisopentadecanoyl-CoA -> Coenzyme A + proton + 1,2-dianteisopentadecanoyl-sn-glycerol 3-phosphate (12-methyl-tetradecanoyl, anteiso-C15)  (cytosol)
   Genes: g.1034.peg.2017

78. anteisopentadecanoyl-phosphatidate cytidylyltransferase (DASYNAI15)
   CTP + proton + 1,2-dianteisopentadecanoyl-sn-glycerol 3-phosphate (12-methyl-tetradecanoyl, anteiso-C15) -> CDP-1,2-dianteisopentadecanoylglycerol (12-methyl-tetradecanoyl, anteiso-C15) + Diphosphate  (cytosol)
   Genes: g.1034.peg.414

79. anteisopentadecanoyl-CDPdiacylglycerolsn-glycerol-3-phosphate 3-phosphatidyltransferase (PGSAAI15)
   CDP-1,2-dianteisopentadecanoylglycerol (12-methyl-tetradecanoyl, anteiso-C15) + Glycerol 3-phosphate -> CMP + proton + Phosphatidylglycerophosphate (12-methyl-tetradecanoyl, anteiso-C15)  (cytosol)
   Genes: g.1034.peg.516

80. anteisopentadecanoyl-Phosphatidylglycerophosphate phosphohydrolase (PGPPAI15)
   Water + Phosphatidylglycerophosphate (12-methyl-tetradecanoyl, anteiso-C15) -> Phosphatidylglycerol (12-methyl-tetradecanoyl, anteiso-C15) + hydrogenphosphate  (cytosol)
   Genes: g.1034.peg.2148

81. anteisopentadecanoyl-CDPdiacylglycerol-serine O-phosphatidyltransferase (PSSAAI15)
   CDP-1,2-dianteisopentadecanoylglycerol (12-methyl-tetradecanoyl, anteiso-C15) + L-serine -> CMP + proton + Phosphatidylserine (12-methyl-tetradecanoyl, anteiso-C15)  (cytosol)
   Genes: g.1034.peg.1034

82. anteisopentadecanoyl-phosphatidylserine decarboxylase (PSDAI15)
   proton + Phosphatidylserine (12-methyl-tetradecanoyl, anteiso-C15) -> carbon dioxide + Phosphatidylethanolamine (12-methyl-tetradecanoyl, anteiso-C15)  (cytosol)
   Genes: g.1034.peg.1339

83. anteisopentadecanoyl-glycerol-3-phosphate O-acyltransferase (G3PATAI15)
   fa4coa,Anteiso-C15:0 CoA Anteisopentadecanoyl-CoA + Glycerol 3-phosphate + proton -> 1-anteisopentadecanoyl-sn-glycerol 3-phosphate (12-methyl-tetradecanoyl, anteiso-C15) + Coenzyme A  (cytosol)
   Genes: g.1034.peg.1395 and g.1034.peg.999

84. anteisoheptadecanoyl-1-acylglycerol-3-phosphate O-acyltransferase (ACOAAGPATAI17)
   1-anteisoheptadecanoyl-sn-glycerol 3-phosphate (14-methyl-hexadecanoyl, anteiso-C17) + fa12coa,Anteiso-C17:0 CoA Anteisoheptadecanoyl-CoA -> Coenzyme A + 1,2-dianteisoheptadecanoyl-sn-glycerol 3-phosphate (14-methyl-hexadecanoyl, anteiso-C17)  (cytosol)
   Genes: g.1034.peg.2017

85. anteisoheptadecanoyl-phosphatidate cytidylyltransferase (DASYNAI17)
   CTP + proton + 1,2-dianteisoheptadecanoyl-sn-glycerol 3-phosphate (14-methyl-hexadecanoyl, anteiso-C17) -> CDP-1,2-dianteisoheptadecanoylglycerol (14-methyl-hexadecanoyl, anteiso-C17) + Diphosphate  (cytosol)
   Genes: g.1034.peg.414

86. anteisoheptadecanoyl-CDPdiacylglycerolsn-glycerol-3-phosphate 3-phosphatidyltransferase (PGSAAI17)
   CDP-1,2-dianteisoheptadecanoylglycerol (14-methyl-hexadecanoyl, anteiso-C17) + Glycerol 3-phosphate -> CMP + proton + Phosphatidylglycerophosphate (14-methyl-hexadecanoyl, anteiso-C17)  (cytosol)
   Genes: g.1034.peg.516

87. anteisoheptadecanoyl-Phosphatidylglycerophosphate phosphohydrolase (PGPPAI17)
   Water + Phosphatidylglycerophosphate (14-methyl-hexadecanoyl, anteiso-C17) -> Phosphatidylglycerol (14-methyl-hexadecanoyl, anteiso-C17) + hydrogenphosphate  (cytosol)
   Genes: g.1034.peg.2148

88. anteisoheptadecanoyl-CDPdiacylglycerol-serine O-phosphatidyltransferase (PSSAAI17)
   CDP-1,2-dianteisoheptadecanoylglycerol (14-methyl-hexadecanoyl, anteiso-C17) + L-serine -> CMP + proton + Phosphatidylserine (14-methyl-hexadecanoyl, anteiso-C17)  (cytosol)
   Genes: g.1034.peg.1034

89. anteisoheptadecanoyl-phosphatidylserine decarboxylase (PSDAI17)
   proton + Phosphatidylserine (14-methyl-hexadecanoyl, anteiso-C17) -> carbon dioxide + Phosphatidylethanolamine (14-methyl-hexadecanoyl, anteiso-C17)  (cytosol)
   Genes: g.1034.peg.1339

90. anteisoheptadecanoyl-phosphatidic acid phosphatase (PAAI17P)
   Water + 1,2-dianteisoheptadecanoyl-sn-glycerol 3-phosphate (14-methyl-hexadecanoyl, anteiso-C17) -> 1,2-Dianteisoheptadecanoyl-sn-glycerol + hydrogenphosphate  (cytosol)

91. anteisoheptadecanoyl-Diacylglycerol kinase (IAHDGK)
   1,2-Dianteisoheptadecanoyl-sn-glycerol + ATP -> ADP + proton + 1,2-dianteisoheptadecanoyl-sn-glycerol 3-phosphate (14-methyl-hexadecanoyl, anteiso-C17)  (cytosol)
   Genes: g.1034.peg.2285

92. anteisoheptadecanoyl-glycerol-3-phosphate O-acyltransferase (G3PATAI17)
   fa12coa,Anteiso-C17:0 CoA Anteisoheptadecanoyl-CoA + Glycerol 3-phosphate -> 1-anteisoheptadecanoyl-sn-glycerol 3-phosphate (14-methyl-hexadecanoyl, anteiso-C17) + Coenzyme A  (cytosol)
   Genes: g.1034.peg.1395 and g.1034.peg.999

93. apolipoprotein N acyl transferase (APAT)
   Acetyl-CoA + Water + 2,3,4,5-Tetrahydrodipicolinate <-> N Acetyl L 2 amino 6 oxopimelate + Coenzyme A  (cytosol)
   Genes: g.1034.peg.1329

94. diacylglycerol kinase (n-C12:0) (DAGK120)
   1,2-Diacyl-sn-glycerol (didodecanoyl, n-C12:0) + ATP -> ADP + proton + 1,2-didodecanoyl-sn-glycerol 3-phosphate  (cytosol)
   Genes: g.1034.peg.2285

95. CDP-diacylglycerol synthetase (n-C12:0) (DASYN120), EC 2.7.7.41
   CTP + proton + 1,2-didodecanoyl-sn-glycerol 3-phosphate -> CDP-1,2-didodecanoylglycerol + Diphosphate  (cytosol)
   Genes: g.1034.peg.414

96. Phosphatidylglycerol synthase (n-C12:0) (PGSA120), EC 2.7.8.5
   CDP-1,2-didodecanoylglycerol + Glycerol 3-phosphate -> CMP + proton + Phosphatidylglycerophosphate (didodecanoyl, n-C12:0)  (cytosol)
   Genes: g.1034.peg.516

97. phosphatidylglycerol phosphate phosphatase (n-C14:0) (PGPP120), EC 3.1.3.27
   Water + Phosphatidylglycerophosphate (didodecanoyl, n-C12:0) -> Phosphatidylglycerol (didodecanoyl, n-C12:0) + hydrogenphosphate  (cytosol)
   Genes: g.1034.peg.2148

98. Phosphatidylserine syntase (n-C12:0) (PSSA120), EC 2.7.8.8
   CDP-1,2-didodecanoylglycerol + L-serine -> CMP + proton + phosphatidylserine (didodecanoyl, n-C12:0)  (cytosol)
   Genes: g.1034.peg.1034

99. Phosphatidylserine decarboxylase (n-C12:0) (PSD120), EC 4.1.1.65
   proton + phosphatidylserine (didodecanoyl, n-C12:0) -> carbon dioxide + phosphatidylethanolamine (didodecanoyl, n-C12:0)  (cytosol)
   Genes: g.1034.peg.1339

100. diacylglycerol kinase (n-C14:0) (DAGK140)
   1,2-Diacyl-sn-glycerol (ditetradecanoyl, n-C14:0) + ATP -> ADP + proton + 1,2-ditetradecanoyl-sn-glycerol 3-phosphate  (cytosol)
   Genes: g.1034.peg.2285

101. diacylglycerol kinase (n-C14:1) (DAGK141)
   1,2-Diacyl-sn-glycerol (ditetradec-7-enoyl, n-C14:1) + ATP -> ADP + proton + 1,2-ditetradec-7-enoyl-sn-glycerol 3-phosphate  (cytosol)
   Genes: g.1034.peg.2285

102. CDP-diacylglycerol synthetase (n-C14:1) (DASYN141), EC 2.7.7.41
   CTP + proton + 1,2-ditetradec-7-enoyl-sn-glycerol 3-phosphate -> CDP-1,2-ditetradec-7-enoylglycerol + Diphosphate  (cytosol)
   Genes: g.1034.peg.414

103. Phosphatidylglycerol synthase (n-C14:1) (PGSA141)
   CDP-1,2-ditetradec-7-enoylglycerol + Glycerol 3-phosphate -> CMP + proton + Phosphatidylglycerophosphate (ditetradec-7-enoyl, n-C14:1)  (cytosol)
   Genes: g.1034.peg.516

104. phosphatidylglycerol phosphate phosphatase (n-C14:1) (PGPP141)
   Water + Phosphatidylglycerophosphate (ditetradec-7-enoyl, n-C14:1) -> Phosphatidylglycerol (ditetradec-7-enoyl, n-C14:1) + hydrogenphosphate  (cytosol)
   Genes: g.1034.peg.2148

105. Phosphatidylserine syntase (n-C14:1) (PSSA141)
   CDP-1,2-ditetradec-7-enoylglycerol + L-serine -> CMP + proton + phosphatidylserine (ditetradec-7-enoyl, n-C14:1)  (cytosol)
   Genes: g.1034.peg.1034

106. Phosphatidylserine decarboxylase (n-C14:1) (PSD141)
   proton + phosphatidylserine (ditetradec-7-enoyl, n-C14:1) -> carbon dioxide + phosphatidylethanolamine (ditetradec-7-enoyl, n-C14:1)  (cytosol)
   Genes: g.1034.peg.1339

107. diacylglycerol kinase (n-C16:0) (DAGK160), EC 2.7.1.107
   1,2-Diacyl-sn-glycerol (dihexadecanoyl, n-C16:0) + ATP -> ADP + proton + 1,2-dihexadecanoyl-sn-glycerol 3-phosphate  (cytosol)
   Genes: g.1034.peg.2285

108. diacylglycerol kinase (n-C16:1) (DAGK161)
   1,2-Diacyl-sn-glycerol (dihexadec-9-enoyl, n-C16:1) + ATP -> ADP + proton + 1,2-dihexadec-9-enoyl-sn-glycerol 3-phosphate  (cytosol)
   Genes: g.1034.peg.2285

109. CDP-diacylglycerol synthetase (n-C16:1) (DASYN161), EC 2.7.7.41
   CTP + proton + 1,2-dihexadec-9-enoyl-sn-glycerol 3-phosphate -> CDP-1,2-dihexadec-9-enoylglycerol + Diphosphate  (cytosol)
   Genes: g.1034.peg.414

110. Phosphatidylglycerol synthase (n-C16:1) (PGSA161), EC 2.7.8.5
   CDP-1,2-dihexadec-9-enoylglycerol + Glycerol 3-phosphate -> CMP + proton + Phosphatidylglycerophosphate (dihexadec-9-enoyl, n-C16:1)  (cytosol)
   Genes: g.1034.peg.516

111. phosphatidylglycerol phosphate phosphatase (n-C16:1) (PGPP161), EC 3.1.3.27
   Water + Phosphatidylglycerophosphate (dihexadec-9-enoyl, n-C16:1) -> Phosphatidylglycerol (dihexadec-9-enoyl, n-C16:1) + hydrogenphosphate  (cytosol)
   Genes: g.1034.peg.2148

112. Phosphatidylserine syntase (n-C16:1) (PSSA161), EC 2.7.8.8
   CDP-1,2-dihexadec-9-enoylglycerol + L-serine -> CMP + proton + phosphatidylserine (dihexadec-9-enoyl, n-C16:1)  (cytosol)
   Genes: g.1034.peg.1034

113. Phosphatidylserine decarboxylase (n-C16:1) (PSD161), EC 4.1.1.65
   proton + phosphatidylserine (dihexadec-9-enoyl, n-C16:1) -> carbon dioxide + phosphatidylethanolamine (dihexadec-9enoyl, n-C16:1)  (cytosol)
   Genes: g.1034.peg.1339

114. diacylglycerol kinase (n-C18:1) (DAGK181)
   1,2-Diacyl-sn-glycerol (dioctadec-11-enoyl, n-C18:1) + ATP -> ADP + proton + 1,2-dioctadec-11-enoyl-sn-glycerol 3-phosphate  (cytosol)
   Genes: g.1034.peg.2285

115. CDP-diacylglycerol synthetase (n-C18:1) (DASYN181), EC 2.7.7.41
   CTP + proton + 1,2-dioctadec-11-enoyl-sn-glycerol 3-phosphate -> CDP-1,2-dioctadec-11-enoylglycerol + Diphosphate  (cytosol)
   Genes: g.1034.peg.414

116. Phosphatidylglycerol synthase (n-C18:1) (PGSA181), EC 2.7.8.5
   CDP-1,2-dioctadec-11-enoylglycerol + Glycerol 3-phosphate -> CMP + proton + Phosphatidylglycerophosphate (dioctadec-11-enoyl, n-C18:1)  (cytosol)
   Genes: g.1034.peg.516

117. phosphatidylglycerol phosphate phosphatase (n-C18:1) (PGPP181), EC 3.1.3.27
   Water + Phosphatidylglycerophosphate (dioctadec-11-enoyl, n-C18:1) -> Phosphatidylglycerol (dioctadec-11-enoyl, n-C18:1) + hydrogenphosphate  (cytosol)
   Genes: g.1034.peg.2148

118. Phosphatidylserine syntase (n-C18:1) (PSSA181), EC 2.7.8.8
   CDP-1,2-dioctadec-11-enoylglycerol + L-serine -> CMP + proton + phosphatidylserine (dioctadec-11-enoyl, n-C18:1)  (cytosol)
   Genes: g.1034.peg.1034

119. Phosphatidylserine decarboxylase (n-C18:1) (PSD181), EC 4.1.1.65
   proton + phosphatidylserine (dioctadec-11-enoyl, n-C18:1) -> carbon dioxide + phosphatidylethanolamine (dioctadec-11-enoyl, n-C18:1)  (cytosol)
   Genes: g.1034.peg.1339

120. glycerol-3-phosphate acyltransferase (C12:0) (G3PAT120), EC 2.3.1.15
   Dodecanoyl-ACP (n-C12:0ACP) + Glycerol 3-phosphate -> 1-acyl-sn-glycerol 3-phosphate(2-) + acyl carrier protein  (cytosol)
   Genes: g.1034.peg.999 and g.1034.peg.1395

121. 1-tetradecanoyl-sn-glycerol 3-phosphate O-acyltransferase (n-C12:0) (AGPAT120), EC 2.3.1.51
   1-acyl-sn-glycerol 3-phosphate(2-) + Dodecanoyl-ACP (n-C12:0ACP) -> acyl carrier protein + 1,2-didodecanoyl-sn-glycerol 3-phosphate  (cytosol)
   Genes: g.1034.peg.2017

122. glycerol-3-phosphate acyltransferase (C14:0) (G3PAT140), EC 2.3.1.15
   Glycerol 3-phosphate + Myristoyl-ACP (n-C14:0ACP) -> 1-tetradecanoyl-sn-glycerol 3-phosphate + acyl carrier protein  (cytosol)
   Genes: g.1034.peg.1395 and g.1034.peg.999

123. 1-tetradecanoyl-sn-glycerol 3-phosphate O-acyltransferase (n-C14:0) (AGPAT140), EC 2.3.1.51
   1-tetradecanoyl-sn-glycerol 3-phosphate + Myristoyl-ACP (n-C14:0ACP) -> acyl carrier protein + 1,2-ditetradecanoyl-sn-glycerol 3-phosphate  (cytosol)
   Genes: g.1034.peg.2017

124. glycerol-3-phosphate acyltransferase (C14:1) (G3PAT141), EC 2.3.1.15
   Glycerol 3-phosphate + cis-tetradec-7-enoyl-[acyl-carrier protein] (n-C14:1) -> 1-tetradec-7-enoyl-sn-glycerol 3-phosphate + acyl carrier protein  (cytosol)
   Genes: g.1034.peg.1395 and g.1034.peg.999

125. 1-tetradec-7-enoyl-sn-glycerol 3-phosphate O-acyltransferase (n-C14:1) (AGPAT141), EC 2.3.1.51
   1-tetradec-7-enoyl-sn-glycerol 3-phosphate + cis-tetradec-7-enoyl-[acyl-carrier protein] (n-C14:1) -> acyl carrier protein + 1,2-ditetradec-7-enoyl-sn-glycerol 3-phosphate  (cytosol)
   Genes: g.1034.peg.2017

126. glycerol-3-phosphate acyltransferase (C16:0) (G3PAT160), EC 2.3.1.15
   Glycerol 3-phosphate + Palmitoyl-ACP (n-C16:0ACP) -> 1-hexadecanoyl-sn-glycerol 3-phosphate + acyl carrier protein  (cytosol)
   Genes: g.1034.peg.1395 and g.1034.peg.999

127. 1-hexadecanoyl-sn-glycerol 3-phosphate O-acyltransferase (n-C16:0) (AGPAT160), EC 2.3.1.51
   1-hexadecanoyl-sn-glycerol 3-phosphate + Palmitoyl-ACP (n-C16:0ACP) -> acyl carrier protein + 1,2-dihexadecanoyl-sn-glycerol 3-phosphate  (cytosol)
   Genes: g.1034.peg.2017

128. glycerol-3-phosphate acyltransferase (C16:1) (G3PAT161), EC 2.3.1.15
   Glycerol 3-phosphate + cis-hexadec-9-enoyl-[acyl-carrier protein] (n-C16:1) -> 1-hexadec-9-enoyl-sn-glycerol 3-phosphate + acyl carrier protein  (cytosol)
   Genes: g.1034.peg.1395 and g.1034.peg.999

129. 1-hexadec-7-enoyl-sn-glycerol 3-phosphate O-acyltransferase (n-C16:1) (AGPAT161), EC 2.3.1.51
   1-hexadec-9-enoyl-sn-glycerol 3-phosphate + cis-hexadec-9-enoyl-[acyl-carrier protein] (n-C16:1) -> acyl carrier protein + 1,2-dihexadec-9-enoyl-sn-glycerol 3-phosphate  (cytosol)
   Genes: g.1034.peg.2017

130. glycerol-3-phosphate acyltransferase (C18:0) (G3PAT180), EC 2.3.1.15
   Glycerol 3-phosphate + Octadecanoyl-ACP (n-C18:0ACP) -> 1-octadecanoyl-sn-glycerol 3-phosphate + acyl carrier protein  (cytosol)
   Genes: g.1034.peg.1395 and g.1034.peg.999

131. 1-octadecanoyl-sn-glycerol 3-phosphate O-acyltransferase (n-C18:0) (AGPAT180), EC 2.3.1.51
   1-octadecanoyl-sn-glycerol 3-phosphate + Octadecanoyl-ACP (n-C18:0ACP) -> acyl carrier protein + 1,2-dioctadecanoyl-sn-glycerol 3-phosphate  (cytosol)
   Genes: g.1034.peg.2017

132. glycerol-3-phosphate acyltransferase (C18:1) (G3PAT181), EC 2.3.1.15
   Glycerol 3-phosphate + cis-octadec-11-enoyl-[acyl-carrier protein] (n-C18:1) -> 1-octadec-11-enoyl-sn-glycerol 3-phosphate + acyl carrier protein  (cytosol)
   Genes: g.1034.peg.1395 and g.1034.peg.999

133. 1-octadec-7-enoyl-sn-glycerol 3-phosphate O-acyltransferase (n-C18:1) (AGPAT181), EC 2.3.1.51
   1-octadec-11-enoyl-sn-glycerol 3-phosphate + cis-octadec-11-enoyl-[acyl-carrier protein] (n-C18:1) -> acyl carrier protein + 1,2-dioctadec-11-enoyl-sn-glycerol 3-phosphate  (cytosol)
   Genes: g.1034.peg.2017

134. glycerol 3 phosphate dehydrogenase FAD irreversible (G3PD8i)
   Flavin adenine dinucleotide oxidized + Glycerol 3-phosphate -> Dihydroxyacetone phosphate + Flavin adenine dinucleotide reduced  (cytosol)
   Genes: g.1034.peg.2126

135. anteisopentadecanoyl-Diacylglycerol kinase (IAPDGK)
   1,2-Dianteisopentadecanoyl-sn-glycerol + ATP -> ADP + proton + 1,2-dianteisopentadecanoyl-sn-glycerol 3-phosphate (12-methyl-tetradecanoyl, anteiso-C15)  (cytosol)
   Genes: g.1034.peg.2285

136. isohexadecanoyl-Diacylglycerol kinase (IHXDGK)
   1,2-Diisohexadecanoyl-sn-glycerol + ATP -> ADP + proton + 1,2-diisohexadecanoyl-sn-glycerol 3-phosphate (14-methyl-pentadecanoyl, iso-C16)  (cytosol)
   Genes: g.1034.peg.2285

137. isopentadecanoyl-Diacylglycerol kinase (IPDGK)
   1,2-Diisopentadecanoyl-sn-glycerol + ATP -> ADP + proton + 1,2-diisopentadecanoyl-sn-glycerol 3-phosphate (13-methyl-tetradecanoyl, iso-C15)  (cytosol)
   Genes: g.1034.peg.2285

138. isotetradecanoyl-Diacylglycerol kinase (ITDGK)
   1,2-Diisotetradecanoyl-sn-glycerol + ATP -> ADP + proton + 1,2-diisotetradecanoyl-sn-glycerol 3-phosphate (12-methyl-tridecanoyl, iso-C14)  (cytosol)
   Genes: g.1034.peg.2285

139. Phosphoethanolamine Cytidyltransferase (PETHCT), EC 2.7.7.14
   CTP + O-phosphonatoethanaminium(1-) + proton -> CDP-ethanolamine(1-) + Diphosphate  (cytosol)
   Genes: g.1034.peg.1860